Pyridoxine Metabolism in Yarrowia lipolytica CLIB122
Subsystem of Kavšček2015 - Genome-scale metabolic model of Yarrowia lipolytica (iMK735) (27410/group-assingment-team-10), a genome-scale metabolic model of Yarrowia lipolytica CLIB122. It holds 9 reactions and 3 genes.

1. O Phospho 4 hydroxy L threonine2 oxoglutarate aminotransferase (OHPBAT), EC 2.6.1.52
   L Glutamate + 2 Oxo 3 hydroxy 4 phosphobutanoate ⇌ 2 Oxoglutarate + O Phospho 4 hydroxy L threonine  (cytosol)
   Genes: YALI0F06468g

2. pyridoxine kinase (PYDXNK), EC 2.7.1.35
   ATP + Pyridoxine → ADP + H + Pyridoxine 5 phosphate  (cytosol)
   Genes: YALI0A08668g

3. pyridoxine 5 phosphate oxidase (PDX5PO), EC 1.4.3.5
   O2 + Pyridoxine 5 phosphate ⇌ Hydrogen peroxide + Pyridoxal 5 phosphate  (cytosol)
   Genes: YALI0D14322g

4. pyridoxine oxidase (PYDXNO), EC 1.4.3.5
   O2 + Pyridoxine ⇌ Hydrogen peroxide + Pyridoxal  (cytosol)
   Genes: YALI0D14322g

5. pyridoxal kinase (PYDXK), EC 2.7.1.35
   ATP + Pyridoxal → ADP + H + Pyridoxal 5 phosphate  (cytosol)
   Genes: YALI0A08668g

6. pyridoxal oxidase (PYDXO), EC 1.4.3.5
   2 H2O + Ammonium + 0.5 O2 + Pyridoxal ⇌ 2 Hydrogen peroxide + Pyridoxamine  (cytosol)
   Genes: YALI0D14322g

7. pyridoxamine kinase (PYDAMK), EC 2.7.1.35
   ATP + Pyridoxamine → ADP + H + Pyridoxamine 5 phosphate  (cytosol)
   Genes: YALI0A08668g

8. hypothetical enyme (HYPOE), EC 3.1.3.74
   H2O + Pyridoxamine 5 phosphate → Phosphate + Pyridoxamine  (cytosol)

9. pyridoxamine 5 phosphate oxidase (PYAM5PO), EC 1.4.3.5
   H2O + O2 + Pyridoxamine 5 phosphate → Hydrogen peroxide + Ammonium + Pyridoxal 5 phosphate  (cytosol)
   Genes: YALI0D14322g

Genes: YALI0F06468g, YALI0D14322g, YALI0A08668g